Model Exported from COBRA Toolbox (LucianaMartins26/DielModels): Pentose phosphate pathway
Organism: Arabidopsis thaliana
29 reactions and 41 genes.

1. phosphoglucomutase, cytoplasmic, putative / glucose phosphomutase, putative (R01057_c), EC 5.4.2.7
   alpha-D-Ribose 1-phosphate <-> D-Ribose 5-phosphate  (unknownCompartment3)

2. ribose-phosphate pyrophosphokinase 2 / phosphoribosyl diphosphate synthetase 2 (PRS2) (R01049_c), EC 2.7.6.1
   ATP_c + D-Ribose 5-phosphate <-> 5-Phospho-alpha-D-ribose 1-diphosphate + AMP_c  (unknownCompartment3)
   Genes: PRS2 or AT2G35390 or AT2G44530

3. pfkB-type carbohydrate kinase family protein (R01051_c), EC 2.7.1.15
   ATP_c + D-Ribose <-> ADP_c + D-Ribose 5-phosphate  (unknownCompartment3)
   Genes: AT1G17160

4. pfkB-type carbohydrate kinase family protein (R02750_c), EC 2.7.1.15
   2-Deoxy-D-ribose 5-phosphate + ADP_c <-> ATP_c + Deoxyribose  (unknownCompartment3)
   Genes: AT1G17160

5. shikimate kinase family protein (R01737_c), EC 2.7.1.12
   ATP_c + D-Gluconic acid -> 6-Phospho-D-gluconate + ADP_c  (unknownCompartment3)
   Genes: AT2G16790

6. 6-phosphogluconate dehydrogenase family protein (R01528_c), EC 1.1.1.44
   6-Phospho-D-gluconate + NADP+ -> CO2_c + D-Ribulose 5-phosphate + H+_c + NADPH  (unknownCompartment3)
   Genes: AT1G64190 or AT3G02360 or AT5G41670

7. ribose 5-phosphate isomerase-related (R01056_c), EC 5.3.1.6
   D-Ribose 5-phosphate <-> D-Ribulose 5-phosphate  (unknownCompartment3)
   Genes: RSW10 or RPI2 or EMB3119

8. ribulose-phosphate 3-epimerase, cytosolic, putative / pentose-5-phosphate 3-epimerase, putative (R01529_c), EC 5.1.3.1
   D-Ribulose 5-phosphate <-> D-Xylulose 5-phosphate  (unknownCompartment3)
   Genes: AT1G63290 or AT3G01850 or RPE

9. transketolase, putative (R01641_c), EC 2.2.1.1
   (2R)-2-Hydroxy-3-(phosphonooxy)-propanal_c + D-Sedoheptulose 7-phosphate <-> D-Ribose 5-phosphate + D-Xylulose 5-phosphate  (unknownCompartment3)
   Genes: AT2G45290 or AT3G60750

10. transketolase, putative (R01830_c), EC 2.2.1.1
   (2R)-2-Hydroxy-3-(phosphonooxy)-propanal_c + beta-D-Fructose 6-phosphate <-> D-Erythrose 4-phosphate + D-Xylulose 5-phosphate  (unknownCompartment3)
   Genes: AT2G45290 or AT3G60750

11. Sedoheptulose-7-phosphate:D-glyceraldehyde-3-phosphate glyceronetransferase (R01827_c), EC 2.2.1.2
   (2R)-2-Hydroxy-3-(phosphonooxy)-propanal_c + D-Sedoheptulose 7-phosphate <-> D-Erythrose 4-phosphate + beta-D-Fructose 6-phosphate  (unknownCompartment3)
   Genes: AT1G12230 or TRA2

12. glucose-6-phosphate isomerase, putative (R02740_c), EC 5.3.1.9
   alpha-D-Glucose 6-phosphate_c <-> beta-D-Fructose 6-phosphate  (unknownCompartment3)
   Genes: PGI1 or AT5G42740

13. glucosamine/galactosamine-6-phosphate isomerase family protein (R02035_c), EC 3.1.1.31
   D-Glucono-1,5-lactone 6-phosphate + H2O_c <-> 6-Phospho-D-gluconate  (unknownCompartment3)
   Genes: PGL1 or PGL2 or EMB2024 or PGL4 or PGL5

14. fructose-bisphosphate aldolase, putative (R01070N_c), EC 4.1.2.13
   beta-D-Fructose 1,6-bisphosphate <-> (2R)-2-Hydroxy-3-(phosphonooxy)-propanal_c + Glycerone phosphate_c  (unknownCompartment3)
   Genes: PDE345 or FBA1 or FBA6 or FBA8 or FBA7 or FBA5 or FBA2 or FBA4

15. fructose-bisphosphate aldolase, putative (R01070N_p), EC 4.1.2.13
   beta-D-Fructose 1,6-bisphosphate <-> (2R)-2-Hydroxy-3-(phosphonooxy)-propanal_p + Glycerone phosphate_p  (unknownCompartment6)
   Genes: PDE345 or FBA1 or FBA6 or FBA8 or FBA7 or FBA5 or FBA2 or FBA4

16. transketolase, putative (R01641_p), EC 2.2.1.1
   (2R)-2-Hydroxy-3-(phosphonooxy)-propanal_p + D-Sedoheptulose 7-phosphate <-> D-Ribose 5-phosphate + D-Xylulose 5-phosphate  (unknownCompartment6)
   Genes: AT2G45290 or AT3G60750

17. ribose 5-phosphate isomerase-related (R01056_p), EC 5.3.1.6
   D-Ribose 5-phosphate <-> D-Ribulose 5-phosphate  (unknownCompartment6)
   Genes: RSW10 or RPI2 or EMB3119

18. ribulose-phosphate 3-epimerase, cytosolic, putative / pentose-5-phosphate 3-epimerase, putative (R01529_p), EC 5.1.3.1
   D-Ribulose 5-phosphate <-> D-Xylulose 5-phosphate  (unknownCompartment6)
   Genes: AT1G63290 or AT3G01850 or RPE

19. transketolase, putative (R01830_p), EC 2.2.1.1
   (2R)-2-Hydroxy-3-(phosphonooxy)-propanal_p + beta-D-Fructose 6-phosphate <-> D-Erythrose 4-phosphate + D-Xylulose 5-phosphate  (unknownCompartment6)
   Genes: AT2G45290 or AT3G60750

20. Sedoheptulose-7-phosphate:D-glyceraldehyde-3-phosphate glyceronetransferase (R01827_p), EC 2.2.1.2
   (2R)-2-Hydroxy-3-(phosphonooxy)-propanal_p + D-Sedoheptulose 7-phosphate <-> D-Erythrose 4-phosphate + beta-D-Fructose 6-phosphate  (unknownCompartment6)
   Genes: AT1G12230 or TRA2

21. glucose-6-phosphate isomerase, putative (R02740_p), EC 5.3.1.9
   alpha-D-Glucose 6-phosphate_p <-> beta-D-Fructose 6-phosphate  (unknownCompartment6)
   Genes: PGI1 or AT5G42740

22. glucose-6-phosphate isomerase, putative (R02739_p), EC 5.1.3.15
   alpha-D-Glucose 6-phosphate_p <-> beta-D-Glucose 6-phosphate  (unknownCompartment6)

23. glucose-6-phosphate 1-dehydrogenase, putative / G6PD, putative (R02736_p), EC 1.1.1.49
   NADP+ + beta-D-Glucose 6-phosphate -> D-Glucono-1,5-lactone 6-phosphate + H+_p + NADPH  (unknownCompartment6)
   Genes: G6PD4 or G6PD3 or G6PD5 or G6PD2 or G6PD1 or G6PD6

24. glucosamine/galactosamine-6-phosphate isomerase family protein (R02035_p), EC 3.1.1.31
   D-Glucono-1,5-lactone 6-phosphate + H2O_p <-> 6-Phospho-D-gluconate  (unknownCompartment6)
   Genes: PGL1 or PGL2 or EMB2024 or PGL4 or PGL5

25. 6-phosphogluconate dehydrogenase family protein (R01528_p), EC 1.1.1.44
   6-Phospho-D-gluconate + NADP+ -> CO2_p + D-Ribulose 5-phosphate + H+_p + NADPH  (unknownCompartment6)
   Genes: AT1G64190 or AT3G02360 or AT5G41670

26. glucose-6-phosphate isomerase, cytosolic (GPI) (phosphoglucose isomerase) (PGI) (phosphohexose isomerase) (PHI) (sp|P34795) (R02739_c), EC 5.1.3.15
   alpha-D-Glucose 6-phosphate_c <-> beta-D-Glucose 6-phosphate  (unknownCompartment3)

27. glucose-6-phosphate 1-dehydrogenase, putative / G6PD, putative (R02736_c), EC 1.1.1.49
   NADP+ + beta-D-Glucose 6-phosphate -> D-Glucono-1,5-lactone 6-phosphate + H+_c + NADPH  (unknownCompartment3)
   Genes: G6PD4 or G6PD3 or G6PD5 or G6PD2 or G6PD1 or G6PD6

28. fructose-1,6-bisphosphatase, putative / D-fructose-1,6-bisphosphate 1-phosphohydrolase, putative / FBPase, putative (R04780_c), EC 3.1.3.11
   H2O_c + beta-D-Fructose 1,6-bisphosphate -> Orthophosphate_c + beta-D-Fructose 6-phosphate  (unknownCompartment3)
   Genes: FBP or HCEF1

29. fructose-1,6-bisphosphatase, putative / D-fructose-1,6-bisphosphate 1-phosphohydrolase, putative / FBPase, putative (R04780_p), EC 3.1.3.11
   H2O_p + beta-D-Fructose 1,6-bisphosphate -> Orthophosphate_p + beta-D-Fructose 6-phosphate  (unknownCompartment6)
   Genes: FBP or HCEF1